One subsystem of phaeogem Thalassiosira pseudonana, a genome-scale metabolic model of Thalassiosira pseudonana: 3 reactions and 4 genes.

- all-trans-hexaprenyl diphosphate + 4-aminobenzoate => 3-all trans-hexaprenyl-4-aminobenzoate + diphosphate in the cytosol. p-aminobenzoate:hexaprenyldiphosphate heaxaprenyltransferase, encoded by THAPSDRAFT_36738.
- S-adenosyl-L-methionine + 3-demethylubiquinol-6 => H+ + ubiquinol-6 + S-adenosyl-L-homocysteine in the cytosol. 3-demethylubiquinol-6 3-O-methyltransferase, encoded by THAPS_35408.
- S-adenosyl-L-methionine + 2-all trans-hexaprenyl-6-methoxyhydroquinone => 2-all-trans-hexaprenyl-6-methoxy-3-methyl-1,4-benzoquinol + H+ + S-adenosyl-L-homocysteine in the cytosol. RXN3O-54, encoded by THAPSDRAFT_5101 and THAPSDRAFT_2325.

Subsystem: ubiquinol-6 biosynthesis from 4-aminobenzoate (yeast)